UWOPS05-227.2 (cdanielmachado/yeast_36_strains): Transport, Nuclear
Organism: Saccharomyces cerevisiae S288C
28 reactions.
The model file names no subsystems; reactions are grouped by the subsystem or pathway that their identifiers have in BiGG, VMH, KEGG or MetaCyc, so a group may be only a fragment of its pathway.

- Acetyl-CoA [cytosol] ⇌ Acetyl-CoA [nucleus]. Acetyl CoA transport  nuclear, no gene assigned.
- 2-Oxoglutarate [cytosol] + H+ [cytosol] ⇌ 2-Oxoglutarate [nucleus] + H+ [nucleus]. 2 oxoglutarate nuclear transport via proton symport, no gene assigned.
- AMP [nucleus] ⇌ AMP [cytosol]. AMP transport via diffusion  cytosol to nucleus, no gene assigned.
- N-Carbamoyl-L-aspartate [nucleus] ⇌ N-Carbamoyl-L-aspartate [cytosol]. N carbomoyl L aspartate transport  diffusion, no gene assigned.
- Carbamoyl phosphate [cytosol] ⇌ Carbamoyl phosphate [nucleus]. Carbamoyl phosphate nuclear transport via diffusion, no gene assigned.
- CDP [cytosol] ⇌ CDP [nucleus]. CDP nuclear transport, no gene assigned.
- CO2 [nucleus] ⇌ CO2 [cytosol]. CO2 nuclear transport via diffusion, no gene assigned.
- CoA [cytosol] ⇌ CoA [nucleus]. Coenzyme A transport  nuclear, no gene assigned.
- DADP [cytosol] ⇌ DADP [nucleus]. DADP nuclear transport, no gene assigned.
- DCDP [cytosol] ⇌ DCDP [nucleus]. DCDP nuclear transport, no gene assigned.
- DGDP [cytosol] ⇌ DGDP [nucleus]. DGDP nuclear transport, no gene assigned.
- DUMP [cytosol] ⇌ DUMP [nucleus]. DUMP nuclear transport, no gene assigned.
- GDP [cytosol] ⇌ GDP [nucleus]. GDP nuclear transport, no gene assigned.
- L-Glutamine [cytosol] + H+ [cytosol] ⇌ L-Glutamine [nucleus] + H+ [nucleus]. Glutamine nuclear transport via proton symport, no gene assigned.
- L-Glutamate [cytosol] + H+ [cytosol] ⇌ L-Glutamate [nucleus] + H+ [nucleus]. Glutamate nuclear transport via proton symport, no gene assigned.
- Hydrogen peroxide [cytosol] ⇌ Hydrogen peroxide [nucleus]. Hydrogen peroxide nuclear transport, no gene assigned.
- H2O [nucleus] ⇌ H2O [cytosol]. H2O transport  nuclear, no gene assigned.
- Bicarbonate [cytosol] ⇌ Bicarbonate [nucleus]. Bicarbonate nuclear transport via diffusion, no gene assigned.
- 1D myo Inositol 1 4 5 trisphosphate [cytosol] ⇌ 1D myo Inositol 1 4 5 trisphosphate [nucleus]. 1D myo Inositol 1 4 5 trisphosphate nuclear transport via diffusion, no gene assigned.
- Myo-Inositol hexakisphosphate [cytosol] ⇌ Myo-Inositol hexakisphosphate [nucleus]. Inositol hexakisphosphate nuclear transport  diffusion, no gene assigned.
- NAD+ [nucleus] ⇌ NAD+ [cytosol]. NAD transport  nuclear through pores, no gene assigned.
- Ammonium [cytosol] ⇌ Ammonium [nucleus]. Ammonia nuclear transport, no gene assigned.
- H+ [cytosol] + Phosphate [cytosol] ⇌ H+ [nucleus] + Phosphate [nucleus]. Phosphate nuclear transport via proton symport, no gene assigned.
- Phosphatidyl 1D myo inositol yeast specific [cytosol] ⇌ Phosphatidyl 1D myo inositol yeast specific [nucleus]. Phosphatidyl 1D myo insoitol nuclear transport  yeast specific, no gene assigned.
- Phosphatidyl 1D myo 4 inositol yeast specific [cytosol] ⇌ Phosphatidyl 1D myo 4 inositol yeast specific [nucleus]. Phosphatidyl 1D myo 4 inositol nuclear transport  yeast specific, no gene assigned.
- UMP [cytosol] ⇌ UMP [nucleus]. UMP nuclear transport, no gene assigned.
- L-Aspartate [cytosol] + H+ [cytosol] ⇌ L-Aspartate [nucleus] + H+ [nucleus]. Aspartate nuclear transport via proton symport, no gene assigned.
- L-Aspartate [nucleus] ⇌ L-Aspartate [cytosol]. L aspartate nuclear transport via diffusion, no gene assigned.